A KEGG organism pathway
Organism: Chryseobacterium sp. D764 (Prokaryotes > Bacteria > Bacteroidota > Chryseobacterium)
The steps and any description are KEGG's general ones. This genome's genes are matched to them by orthology.
Only part of this genome's gene assignments is listed here.

[Genes]
ribA (KYG33_17555): GTP cyclohydrolase II [K01497; EC 3.5.4.25]
KYG33_01245: pectate lyase [K01728; EC 4.2.2.2]
secA (KYG33_14115): preprotein translocase subunit SecA [K03070; EC 7.4.2.8]
secE (KYG33_11930): preprotein translocase subunit SecE [K03073]
secG (KYG33_19605): preprotein translocase subunit SecG [K03075]
secY (KYG33_17060): preprotein translocase subunit SecY [K03076]
ffh (KYG33_04930): signal recognition particle subunit SRP54 [K03106; EC 3.6.5.4]
ftsY (KYG33_10800): fused signal recognition particle receptor [K03110]
yajC (KYG33_12240): preprotein translocase subunit YajC [K03210]
yidC (KYG33_11425): YidC/Oxa1 family membrane protein insertase [K03217]
ribD (KYG33_18520): diaminohydroxyphosphoribosylaminopyrimidine deaminase / 5-amino-6-(5-phosphoribosylamino)uracil reductase [K11752; EC 3.5.4.26, 1.1.1.193]
KYG33_15295: TolC family protein [K18139]
KYG33_20915: TolC family protein [K18139]

The pathway described above: Quorum sensing - Chryseobacterium sp. D764
KEGG pathway chrd02024
Class: Cellular Processes > Cellular community - prokaryotes
